Path2Models BMID000000141473: beta-Alanine metabolism
Organism: Shigella dysenteriae serotype 1 (strain Sd197)
5 reactions and 11 genes.
The model assigns no subsystems; reactions are grouped by the KEGG pathway of their KEGG reaction, so a group may be only a fragment of its pathway. Arrows are two-way because the pipeline did not curate directions.

- H2O + 4-ammoniobutanal + NAD(+) <-> 2 H(+) + NADH(2-) + 4-aminobutanoate in the intracellular. 4-aminobutanal:NAD+ 1-oxidoreductase (EC 1.2.1.-, 1.2.1.19, 1.2.1.3), encoded by SDY_1730 or MetaCyc_GJEW_1726_MONOMER.
- H(+) + 5'-S-methyl-5'-thioadenosine + spermine(4+) <-> spermidine(3+) + S-adenosylmethioninaminium in the intracellular. S-adenosylmethioninamine:spermidine 3-aminopropyltransferase (EC 2.5.1.16, 2.5.1.22), encoded by SDY_0028.
- H2O + acryloyl-CoA(4-) <-> 3-hydroxypropanoyl-CoA(4-) in the intracellular. 3-Hydroxypropionyl-CoA hydro-lyase (EC 4.2.1.116, 4.2.1.17), encoded by SDY_2542 or SDY_3899.
- H(+) + diphosphate(3-) + AMP + (R)-pantothenate <-> beta-alanine zwitterion + ATP + (R)-pantoate in the intracellular. (R)-Pantoate:beta-alanine ligase (AMP-forming) (EC 6.3.2.1), encoded by SDY_0155 or MetaCyc_GJEW_154_MONOMER.
- H(+) + L-aspartate(1-) <-> CO(2) + beta-alanine zwitterion in the intracellular. L-aspartate 1-carboxy-lyase (beta-alanine-forming) (EC 4.1.1.11, 4.1.1.15), encoded by SDY_1615 or SDY_3532 or SDY_0041 or MetaCyc_GJEW_41_MONOMER.

Genes: SDY_1730, MetaCyc_GJEW_1726_MONOMER, SDY_0028, SDY_2542, SDY_3899, SDY_0155, MetaCyc_GJEW_154_MONOMER, SDY_1615, SDY_3532, SDY_0041, MetaCyc_GJEW_41_MONOMER